One subsystem of KBase model GCF_000009365.1, a genome-scale metabolic model of Alcanivorax borkumensis SK2: 12 reactions and 17 genes.
The model file names no subsystems; reactions are grouped by the subsystem or pathway that their identifiers have in BiGG, VMH, KEGG or MetaCyc, so a group may be only a fragment of its pathway.

reaction | equation | compartment | EC | gene rule | PMID
5-Amino-2-oxopentanoate:2-oxoglutarate aminotransferase | 2-Oxoglutarate + L-histidinol-phosphate ⇌ L-Glutamate + imidazole acetol-phosphate | cytosol | 2.6.1.9 | ABO_RS02920 and ABO_RS09025 | -
N-Formyl-L-glutamate amidohydrolase | H2O + N-Formyl-L-glutamate ⇌ L-Glutamate + Formate | cytosol | 3.5.1.68 | ABO_RS13515 | -
1-(5-phospho-D-ribosyl)-ATP:diphosphate phospho-alpha-D-ribosyl-transferase | ATP + PRPP → PPi + H+ + Phosphoribosyl-ATP | cytosol | 2.4.2.17 | ABO_RS02910 or ABO_RS11290 | -
Phosphoribosyl-ATP pyrophosphohydrolase | H2O + Phosphoribosyl-ATP → PPi + 2 H+ + Phosphoribosyl-AMP | cytosol | 3.6.1.31 | ABO_RS11550 and ABO_RS10960 | -
1-(5-phospho-D-ribosyl)-AMP 1,6-hydrolase | H2O + Phosphoribosyl-AMP ⇌ phosphoribosylformiminoaicar-phosphate | cytosol | 3.5.4.19 | ABO_RS11550 and ABO_RS10960 | -
N-(5'-Phospho-D-ribosylformimino)-5-amino-1- (5''-phospho-D-ribosyl)-4-imidazolecarboxamide ketol-isomerase | H+ + phosphoribosylformiminoaicar-phosphate ⇌ phosphoribulosylformimino-AICAR-phosphate | cytosol | 5.3.1.16 | ABO_RS11695 | -
Imidazole-glycerol-3-phosphate synthase | L-Glutamine + phosphoribulosylformimino-AICAR-phosphate → L-Glutamate + 2 H+ + D-erythro-imidazol-glycerol-phosphate + AICAR | cytosol | 2.4.2.-, 4.1.3.-, 4.3.2.10 | ABO_RS11690 and ABO_RS11700 | -
D-erythro-1-(Imidazol-4-yl)glycerol 3-phosphate hydro-lyase | D-erythro-imidazol-glycerol-phosphate → H2O + imidazole acetol-phosphate | cytosol | 4.2.1.19 | ABO_RS11705 | -
L-Histidinol-phosphate phosphohydrolase | H2O + L-histidinol-phosphate → Phosphate + L-Histidinol | cytosol | 3.1.3.15 | ABO_RS00035 | -
L-Histidinol:NAD+ oxidoreductase | NAD + L-Histidinol ⇌ NADH + H+ + L-Histidinal | cytosol | 1.1.1.23 | ABO_RS02915 | -
L-Histidinal:NAD+ oxidoreductase | H2O + NAD + L-Histidinal → NADH + 2 H+ + L-Histidine | cytosol | 1.1.1.23 | ABO_RS02915 | -
Imidazole acetaldehyde:NAD+ oxidoreductase | H2O + NAD + Imidazole acetaldehyde → NADH + 2 H+ + 4-Imidazoleacetate | cytosol | 1.2.1.3 | ABO_RS05860 and ABO_RS04975 and ABO_RS00435 and ABO_RS13845 | -

Subsystem: Histidine metabolism